Tryptophan metabolism in Firmicutes bacterium CAG:475 (metagenomic species pangenome msp_0567)
Subsystem of Gut microbiome atlas model msp_0567, a genome-scale metabolic model of Firmicutes bacterium CAG:475 (metagenomic species pangenome msp_0567). It holds 5 reactions.
The model file names no subsystems; reactions are grouped by the subsystem or pathway that their identifiers have in BiGG, VMH, KEGG or MetaCyc, so a group may be only a fragment of its pathway.

- O2 + L-Tryptophan → H2O + CO2 + Indole-3-acetamide in the cytosol. L-Tryptophan:oxygen 2-oxidoreductase(decarboxylating) (EC 1.13.12.3), no gene assigned.
- 2-Oxoglutarate + L-Kynurenine ⇌ L-Glutamate + 4-(2-Aminophenyl)-2,4-dioxobutanoate in the cytosol. L-Kynurenine:2-oxoglutarate aminotransferase (EC 2.6.1.7), no gene assigned.
- 2-Oxoglutarate + 3-Hydroxy-L-kynurenine ⇌ L-Glutamate + 4-(2-Amino-3-hydroxyphenyl)-2,4-dioxobutanoate in the cytosol. 3-Hydroxy-L-kynurenine:2-oxoglutarate aminotransferase (EC 2.6.1.7), no gene assigned.
- H2O + NAD + Indoleacetaldehyde → NADH + 2 H+ + Indoleacetate in the cytosol. Indole-3-acetaldehyde:NAD+ oxidoreductase (EC 1.2.1.3), no gene assigned.
- H2O + NAD + 5-Hydroxyindoleacetaldehyde → NADH + 2 H+ + 5-Hydroxyindoleacetate in the cytosol. 5-Hydroxyindoleacetaldehyde:NAD+ oxidoreductase (EC 1.2.1.3), no gene assigned.